SRR9222407.asm1 (Gibbons-Lab/2021_microbiome_course_data): Transport, Inner Membrane (part 1 of 2)
Organism: an organism or community that the file does not name
220 reactions and 121 genes.
The model file names no subsystems; reactions are grouped by the subsystem or pathway that their identifiers have in BiGG, VMH, KEGG or MetaCyc, so a group may be only a fragment of its pathway.

reaction | equation | compartment | EC | gene rule | PMID
1,2 diacylglycerol transport via flipping (periplasm to cytoplasm, n-C12:0) | 1,2-Diacyl-sn-glycerol (didodecanoyl, n-C12:0) [periplasm] -> 1,2-Diacyl-sn-glycerol (didodecanoyl, n-C12:0) [cytosol] | several | - | - | -
1,2 diacylglycerol transport via flipping (periplasm to cytoplasm, n-C14:0) | 1,2-Diacyl-sn-glycerol (ditetradecanoyl, n-C14:0) [periplasm] -> 1,2-Diacyl-sn-glycerol (ditetradecanoyl, n-C14:0) [cytosol] | several | - | - | -
1,2 diacylglycerol transport via flipping (periplasm to cytoplasm, n-C14:1) | 1,2-Diacyl-sn-glycerol (ditetradec-7-enoyl, n-C14:1) [periplasm] -> 1,2-Diacyl-sn-glycerol (ditetradec-7-enoyl, n-C14:1) [cytosol] | several | - | - | -
1,2 diacylglycerol transport via flipping (periplasm to cytoplasm, n-C16:0) | 1,2-Diacyl-sn-glycerol (dihexadecanoyl, n-C16:0) [periplasm] -> 1,2-Diacyl-sn-glycerol (dihexadecanoyl, n-C16:0) [cytosol] | several | - | - | -
1,2 diacylglycerol transport via flipping (periplasm to cytoplasm, n-C16:1) | 1,2-Diacyl-sn-glycerol (dihexadec-9-enoyl, n-C16:1) [periplasm] -> 1,2-Diacyl-sn-glycerol (dihexadec-9-enoyl, n-C16:1) [cytosol] | several | - | - | -
1,2 diacylglycerol transport via flipping (periplasm to cytoplasm, n-C18:0) | 1,2-Diacyl-sn-glycerol (dioctadecanoyl, n-C18:0) [periplasm] -> 1,2-Diacyl-sn-glycerol (dioctadecanoyl, n-C18:0) [cytosol] | several | - | - | -
1,2 diacylglycerol transport via flipping (periplasm to cytoplasm, n-C18:1) | 1,2-Diacyl-sn-glycerol (dioctadec-11-enoyl, n-C18:1) [periplasm] -> 1,2-Diacyl-sn-glycerol (dioctadec-11-enoyl, n-C18:1) [cytosol] | several | - | - | -
(R)-Propane-1,2-diol facilitated transport (periplasm) | (R)-Propane-1,2-diol [periplasm] <-> (R)-Propane-1,2-diol [cytosol] | several | - | k141_169_29 | -
(S)-Propane-1,2-diol facilitated transport (periplasm) | (S)-Propane-1,2-diol [periplasm] <-> (S)-Propane-1,2-diol [cytosol] | several | - | k141_169_29 | -
1,4-alpha-D-glucan transport via ABC system (periplasm) | 1,4-alpha-D-glucan [periplasm] + ATP [cytosol] + H2O [cytosol] -> 1,4-alpha-D-glucan [cytosol] + ADP [cytosol] + H+ [cytosol] + Phosphate [cytosol] | several | - | - | -
2 5 diketo D gluconate transport via proton symport  reversible  periplasm | 2,5-diketo-D-gluconate [periplasm] + H+ [periplasm] -> 2,5-diketo-D-gluconate [cytosol] + H+ [cytosol] | several | - | - | -
2-Acyl-sn-glycero-3-phosphatidate (n-C14:1) transporter via facilitated diffusion (periplasm) | 2-tetradec-7-enoyl-sn-glycerol 3-phosphate [periplasm] -> 2-tetradec-7-enoyl-sn-glycerol 3-phosphate [cytosol] | several | - | - | -
2-Acyl-sn-glycero-3-phosphoethanolamine (n-C12:0) transporter via facilitated diffusion (periplasm) | 2-Acyl-sn-glycero-3-phosphoethanolamine (n-C12:0) [periplasm] -> 2-Acyl-sn-glycero-3-phosphoethanolamine (n-C12:0) [cytosol] | several | - | - | -
2-Acyl-sn-glycero-3-phosphoethanolamine (n-C14:0) transporter via facilitated diffusion (periplasm) | 2-Acyl-sn-glycero-3-phosphoethanolamine (n-C14:0) [periplasm] -> 2-Acyl-sn-glycero-3-phosphoethanolamine (n-C14:0) [cytosol] | several | - | - | -
2-Acyl-sn-glycero-3-phosphoethanolamine (n-C14:1) transporter via facilitated diffusion (periplasm) | 2-Acyl-sn-glycero-3-phosphoethanolamine (n-C14:1) [periplasm] -> 2-Acyl-sn-glycero-3-phosphoethanolamine (n-C14:1) [cytosol] | several | - | - | -
2-Acyl-sn-glycero-3-phosphoethanolamine (n-C16:1) transporter via facilitated diffusion (periplasm) | 2-Acyl-sn-glycero-3-phosphoethanolamine (n-C16:1) [periplasm] -> 2-Acyl-sn-glycero-3-phosphoethanolamine (n-C16:1) [cytosol] | several | - | - | -
2-Acyl-sn-glycero-3-phosphoethanolamine (n-C18:1) transporter via facilitated diffusion (periplasm) | 2-Acyl-sn-glycero-3-phosphoethanolamine (n-C18:1) [periplasm] -> 2-Acyl-sn-glycero-3-phosphoethanolamine (n-C18:1) [cytosol] | several | - | - | -
2-Acyl-sn-glycero-3-phosphoglycerol (n-C12:0) transporter via facilitated diffusion (periplasm) | 2-Acyl-sn-glycero-3-phosphoglycerol (n-C12:0) [periplasm] -> 2-Acyl-sn-glycero-3-phosphoglycerol (n-C12:0) [cytosol] | several | - | - | -
2-Acyl-sn-glycero-3-phosphoglycerol (n-C14:0) transporter via facilitated diffusion (periplasm) | 2-Acyl-sn-glycero-3-phosphoglycerol (n-C14:0) [periplasm] -> 2-Acyl-sn-glycero-3-phosphoglycerol (n-C14:0) [cytosol] | several | - | - | -
2-Acyl-sn-glycero-3-phosphoglycerol (n-C14:1) transporter via facilitated diffusion (periplasm) | 2-Acyl-sn-glycero-3-phosphoglycerol (n-C14:1) [periplasm] -> 2-Acyl-sn-glycero-3-phosphoglycerol (n-C14:1) [cytosol] | several | - | - | -
2-Acyl-sn-glycero-3-phosphoglycerol (n-C16:0) transporter via facilitated diffusion (periplasm) | 2-Acyl-sn-glycero-3-phosphoglycerol (n-C16:0) [periplasm] -> 2-Acyl-sn-glycero-3-phosphoglycerol (n-C16:0) [cytosol] | several | - | - | -
2-Acyl-sn-glycero-3-phosphoglycerol (n-C16:1) transporter via facilitated diffusion (periplasm) | 2-Acyl-sn-glycero-3-phosphoglycerol (n-C16:1) [periplasm] -> 2-Acyl-sn-glycero-3-phosphoglycerol (n-C16:1) [cytosol] | several | - | - | -
2-Acyl-sn-glycero-3-phosphoglycerol (n-C18:0) transporter via facilitated diffusion (periplasm) | 2-Acyl-sn-glycero-3-phosphoglycerol (n-C18:0) [periplasm] -> 2-Acyl-sn-glycero-3-phosphoglycerol (n-C18:0) [cytosol] | several | - | - | -
2-Acyl-sn-glycero-3-phosphoglycerol (n-C18:1) transporter via facilitated diffusion (periplasm) | 2-Acyl-sn-glycero-3-phosphoglycerol (n-C18:1) [periplasm] -> 2-Acyl-sn-glycero-3-phosphoglycerol (n-C18:1) [cytosol] | several | - | - | -
2 ketogluconate transporter | 2-Dehydro-D-gluconate [periplasm] + H+ [periplasm] -> 2-Dehydro-D-gluconate [cytosol] + H+ [cytosol] | several | - | - | -
4 Oxopentanoate transport via Na symport | 4 Oxopentanoate [periplasm] + Sodium [periplasm] -> 4 Oxopentanoate [cytosol] + Sodium [cytosol] | several | - | - | -
5-Dehydro-D-gluconate transport via proton symport, reversible (periplasm) | 5-Dehydro-D-gluconate [periplasm] + H+ [periplasm] -> 5-Dehydro-D-gluconate [cytosol] + H+ [cytosol] | several | - | k141_2178_7 | -
N-Acetyl-D-glucosamine transport via PEP:Pyr PTS  (periplasm) | N-Acetyl-D-glucosamine [periplasm] + Phosphoenolpyruvate [cytosol] -> N-Acetyl-D-glucosamine 6-phosphate [cytosol] + Pyruvate [cytosol] | several | - | k141_2976_1 | -
Adenine transport via proton symport (reversible) (periplasm) | Adenine [periplasm] + H+ [periplasm] -> Adenine [cytosol] + H+ [cytosol] | several | - | k141_1730_2 or k141_712_1 | -
Adenosine transport in via proton symport (periplasm) | Adenosine [periplasm] + H+ [periplasm] -> Adenosine [cytosol] + H+ [cytosol] | several | - | k141_1575_4 | -
AEP transport via ABC system periplasm | 2-Aminoethylphosphonate [periplasm] + ATP [cytosol] + H2O [cytosol] -> 2-Aminoethylphosphonate [cytosol] + ADP [cytosol] + H+ [cytosol] + Phosphate [cytosol] | several | - | k141_1166_12 or k141_665_9 | -
L-alanine transport via ABC system (periplasm) | L-Alanine [periplasm] + ATP [cytosol] + H2O [cytosol] -> ADP [cytosol] + L-Alanine [cytosol] + H+ [cytosol] + Phosphate [cytosol] | several | - | k141_1003_57 or (k141_1003_57 and k141_1131_6) or (k141_1131_6 and k141_2178_3) | -
L-alanine transport in via sodium symport (periplasm) | L-Alanine [periplasm] + Sodium [periplasm] -> L-Alanine [cytosol] + Sodium [cytosol] | several | - | k141_1678_2 | -
Ampicilin transport  periplasm | Ampicillin [periplasm] -> Ampicillin [cytosol] | several | - | - | -
L-arabinose transport via ABC system (periplasm) | L-Arabinose [periplasm] + ATP [cytosol] + H2O [cytosol] -> ADP [cytosol] + L-Arabinose [cytosol] + H+ [cytosol] + Phosphate [cytosol] | several | 3.6.3.17 | k141_647_40 | -
L-arabinose transport via proton symport (periplasm) | L-Arabinose [periplasm] + H+ [periplasm] -> L-Arabinose [cytosol] + H+ [cytosol] | several | - | k141_844_3 | -
L-arginine transport via ABC system (periplasm) | L-Arginine [periplasm] + ATP [cytosol] + H2O [cytosol] -> ADP [cytosol] + L-Arginine [cytosol] + H+ [cytosol] + Phosphate [cytosol] | several | 3.6.3.21 | k141_2589_6 or k141_52_40 or k141_830_4 or k141_860_3 | -
Arsenite transporter via sodium antiport (periplasm) | Arsenite [cytosol] + Sodium [periplasm] -> Arsenite [periplasm] + Sodium [cytosol] | several | - | k141_3008_2 | -
L-aspartate transport via ABC system (periplasm) | L-Aspartate [periplasm] + ATP [cytosol] + H2O [cytosol] -> ADP [cytosol] + L-Aspartate [cytosol] + H+ [cytosol] + Phosphate [cytosol] | several | 3.6.3.21 | k141_1613_2 or k141_1812_25 or k141_2363_12 or k141_2396_4 or k141_2403_2 or k141_52_40 | -
L-aspartate uptake via facillitated diffusion | L-Aspartate [periplasm] <-> L-Aspartate [cytosol] | several | - | k141_536_18 | -
Succinate:aspartate antiporter (periplasm) | L-Aspartate [periplasm] + Succinate [cytosol] <-> L-Aspartate [cytosol] + Succinate [periplasm] | several | - | k141_268_10 | -
Succinate transport via diffusion in (periplasm) | Succinate [periplasm] <-> Succinate [cytosol] | several | - | k141_536_18 | -
Succinate:fumarate antiporter (periplasm) | Fumarate [periplasm] + Succinate [cytosol] <-> Fumarate [cytosol] + Succinate [periplasm] | several | - | k141_268_10 | -
Fumarate transport via diffusion in (periplasm) | Fumarate [periplasm] <-> Fumarate [cytosol] | several | - | k141_536_18 | -
Succintate transport via proton symport (3 H) (periplasm) | 3 H+ [periplasm] + Succinate [periplasm] -> 3 H+ [cytosol] + Succinate [cytosol] | several | - | k141_268_10 | -
Succinate:malate antiporter (periplasm) | L-Malate [periplasm] + Succinate [cytosol] <-> L-Malate [cytosol] + Succinate [periplasm] | several | - | k141_268_10 | -
Succinate:D-tartrate antiporter (periplasm) | Succinate [cytosol] + D-tartrate [periplasm] <-> Succinate [periplasm] + D-tartrate [cytosol] | several | - | k141_268_10 | -
D Tartrate facilitated transport periplasm | D-tartrate [periplasm] <-> D-tartrate [cytosol] | several | - | k141_1020_1 | -
L-asparate transport via proton symport (3 H) (periplasm) | L-Aspartate [periplasm] + 3 H+ [periplasm] -> L-Aspartate [cytosol] + 3 H+ [cytosol] | several | - | k141_268_10 | -
Bicarbonate transport via ABC system (periplasm) | ATP [cytosol] + H2O [cytosol] + Bicarbonate [periplasm] -> ADP [cytosol] + H+ [cytosol] + Bicarbonate [cytosol] + Phosphate [cytosol] | several | - | k141_169_21 | -
Calcium transport via ABC system (periplasm) | ATP [cytosol] + Calcium [periplasm] + H2O [cytosol] -> ADP [cytosol] + Calcium [cytosol] + H+ [cytosol] + Phosphate [cytosol] | several | 3.6.3.8 | k141_2912_7 | -
Cadmium (Cd+2) transport out via proton antiport (periplasm) | Cadmium [cytosol] + H+ [periplasm] + Potassium [periplasm] -> Cadmium [periplasm] + H+ [cytosol] + Potassium [cytosol] | several | - | (k141_1289_5 and k141_1653_42 and k141_1705_8) or (k141_1289_5 and k141_3221_11 and k141_3221_9) or (k141_1653_42 and k141_1705_8 and k141_180_3) or (k141_180_3 and k141_3221_11 and k141_3221_9) | -
L-Cysteinylglycine (Cys-Gly) transport via ABC system (periplasm) | ATP [cytosol] + Cys Gly [periplasm] + H2O [cytosol] -> ADP [cytosol] + Cys Gly [cytosol] + H+ [cytosol] + Phosphate [cytosol] | several | - | - | -
Choline transport via ABC system (periplasm) | ATP [cytosol] + Choline [periplasm] + H2O [cytosol] -> ADP [cytosol] + Choline [cytosol] + H+ [cytosol] + Phosphate [cytosol] | several | - | k141_192_87 or k141_2178_3 or k141_955_23 or (k141_2134_2 and k141_955_24) or (k141_955_23 and k141_955_24) | -
Chloramphenicol transport via diffusion  periplasm to cytosol | Chloramphenicol [periplasm] -> Chloramphenicol [cytosol] | several | - | - | -
CO2 transporter via diffusion (periplasm) | CO2 [periplasm] <-> CO2 [cytosol] | several | - | none (spontaneous) | -
Cobalt transport out via proton antiporter (periplasm) | Co2+ [cytosol] + H+ [periplasm] + Potassium [periplasm] -> Co2+ [periplasm] + H+ [cytosol] + Potassium [cytosol] | several | - | (k141_1289_5 and k141_1653_42 and k141_1705_8) or (k141_1289_5 and k141_3221_11 and k141_3221_9) or (k141_1653_42 and k141_1705_8 and k141_180_3) or (k141_180_3 and k141_3221_11 and k141_3221_9) | -
L-carnitine transport via ABC system (periplasm) | ATP [cytosol] + L-Carnitine [periplasm] + H2O [cytosol] -> ADP [cytosol] + L-Carnitine [cytosol] + H+ [cytosol] + Phosphate [cytosol] | several | - | k141_955_23 or (k141_1927_5 and k141_1927_6) or (k141_1927_5 and k141_2424_4) or (k141_1927_6 and k141_2134_2) or (k141_2134_2 and k141_955_24) or (k141_955_23 and k141_955_24) | -
Crotonobetaine transport via ABC system (periplasm) | ATP [cytosol] + Crotonobetaine [periplasm] + H2O [cytosol] -> ADP [cytosol] + Crotonobetaine [cytosol] + H+ [cytosol] + Phosphate [cytosol] | several | - | (k141_1927_5 and k141_1927_6) or (k141_1927_5 and k141_2424_4) or (k141_1927_6 and k141_2134_2) or (k141_2134_2 and k141_955_24) | -
Cronobetaine outward transport (H+ antiport) | Crotonobetaine [periplasm] + H+ [periplasm] <-> Crotonobetaine [cytosol] + H+ [cytosol] | several | - | - | -
Copper transport via ABC system (periplasm) | ATP [cytosol] + Copper [periplasm] + H2O [cytosol] -> ADP [cytosol] + Copper [cytosol] + H+ [cytosol] + Phosphate [cytosol] | several | 3.6.3.4 | k141_40_12 or (k141_2897_3 and k141_765_1) | -
Co transport via diffusion (periplasm to cytosol) | Carbon monoxide [periplasm] <-> Carbon monoxide [cytosol] | several | - | none (spontaneous) | -
Deoxyadenosine transport in via proton symport (periplasm) | Deoxyadenosine [periplasm] + H+ [periplasm] -> Deoxyadenosine [cytosol] + H+ [cytosol] | several | - | k141_1575_4 | -
D-alanine transport via ABC peptide transporter | D-Alanine [periplasm] + ATP [cytosol] + H2O [cytosol] -> ADP [cytosol] + D-Alanine [cytosol] + H+ [cytosol] + Phosphate [cytosol] | several | - | k141_1166_12 | -
D-arabinose transport via ABC system (periplasm) | D Arabinose [periplasm] + ATP [cytosol] + H2O [cytosol] -> ADP [cytosol] + D Arabinose [cytosol] + H+ [cytosol] + Phosphate [cytosol] | several | - | k141_647_40 | -
D-arabinose transport via proton symport (periplasm) | D Arabinose [periplasm] + H+ [periplasm] -> D Arabinose [cytosol] + H+ [cytosol] | several | - | k141_844_3 | -
Deoxycytidine transport in via proton symport (periplasm) | Deoxycytidine [periplasm] + H+ [periplasm] -> Deoxycytidine [cytosol] + H+ [cytosol] | several | - | k141_1575_4 | -
Deoxyuridine transport in via proton symport (periplasm) | Deoxyuridine [periplasm] + H+ [periplasm] -> Deoxyuridine [cytosol] + H+ [cytosol] | several | - | k141_1575_4 | -
1-deoxy-d-xyluose transport | 1-deoxy-D-xylulose [periplasm] + H+ [periplasm] -> 1-deoxy-D-xylulose [cytosol] + H+ [cytosol] | several | - | - | -
Ethanolamine transport in via proton symport | Ethanolamine [periplasm] + H+ [periplasm] -> Ethanolamine [cytosol] + H+ [cytosol] | several | - | k141_3053_2 | -
Fatty-acid--CoA ligase (butanoate transport via vectoral Co-A coupling) | ATP [cytosol] + Butyrate (n-C4:0) [periplasm] + CoA [cytosol] + H+ [periplasm] -> AMP [cytosol] + Butanoyl-CoA [cytosol] + H+ [cytosol] + Diphosphate [cytosol] | several | - | k141_370_5 | -
Fatty-acid--CoA ligase (isovalerate transport via vectoral Co-A coupling) | 3-Methylbutanoic acid [periplasm] + ATP [cytosol] + CoA [cytosol] + H+ [periplasm] -> AMP [cytosol] + H+ [cytosol] + Isovaleryl-CoA [cytosol] + Diphosphate [cytosol] | several | - | k141_370_5 | -
Fatty-acid--CoA ligase (pentanoate / valerate transport via vectoral Co-A coupling) | ATP [cytosol] + CoA [cytosol] + H+ [periplasm] + Pentanoate [periplasm] -> AMP [cytosol] + H+ [cytosol] + Diphosphate [cytosol] + Pentanoyl-CoA [cytosol] | several | - | k141_1652_11 or k141_370_5 or k141_822_2 | -
Formaldehyde transport via diffusion (periplasm) | Formaldehyde [periplasm] <-> Formaldehyde [cytosol] | several | - | none (spontaneous) | -
Ferribactin  ABC system  cytoplasm to periplasm | ATP [cytosol] + Ferribactin Pputida KT2440 specific [cytosol] + H2O [cytosol] -> ADP [cytosol] + Ferribactin Pputida KT2440 specific [periplasm] + H+ [cytosol] + Phosphate [cytosol] | several | - | - | -
Iron (III) transport via ABC system (GTP) (periplasm) | Iron (Fe3+) [periplasm] + GTP [cytosol] + H2O [cytosol] -> Iron (Fe3+) [cytosol] + GDP [cytosol] + H+ [cytosol] + Phosphate [cytosol] | several | - | k141_832_1 | -
Enterochelin transport2 via ABC system periplasm | ATP [cytosol] + Enterochelin [cytosol] + H2O [cytosol] -> ADP [cytosol] + Enterochelin [periplasm] + H+ [cytosol] + Phosphate [cytosol] | several | - | k141_2286_2 | -
D-fructuronate transport via proton symport, reversible (periplasm) | D-Fructuronate [periplasm] + H+ [periplasm] -> D-Fructuronate [cytosol] + H+ [cytosol] | several | - | k141_2178_7 | -
Fructose transport via PEP:Pyr PTS (f6p generating) (periplasm) | D-Fructose [periplasm] + Phosphoenolpyruvate [cytosol] -> D-Fructose 6-phosphate [cytosol] + Pyruvate [cytosol] | several | - | k141_2976_1 | -
D-fructose transport via PEP:Pyr PTS (periplasm) | D-Fructose [periplasm] + Phosphoenolpyruvate [cytosol] -> D-Fructose 1-phosphate [cytosol] + Pyruvate [cytosol] | several | - | k141_2976_1 | -
L-fucose transport via proton symport (periplasm) | L-Fucose [periplasm] + H+ [periplasm] -> L-Fucose [cytosol] + H+ [cytosol] | several | - | k141_1027_1 | -
Fumarate transport via proton symport (3 H) (periplasm) | Fumarate [periplasm] + 3 H+ [periplasm] -> Fumarate [cytosol] + 3 H+ [cytosol] | several | - | k141_268_10 | -
D-galactarte transport via proton symport, reversible (periplasm) | D-Galactarate [periplasm] + H+ [periplasm] -> D-Galactarate [cytosol] + H+ [cytosol] | several | - | k141_2247_8 | -
Galactitol transport via PEP:Pyr PTS (periplasm) | Galactitol [periplasm] + Phosphoenolpyruvate [cytosol] -> Galactitol 1-phosphate [cytosol] + Pyruvate [cytosol] | several | - | k141_2976_1 | -
D-galactose transport via ABC system (periplasm) | ATP [cytosol] + D-Galactose [periplasm] + H2O [cytosol] -> ADP [cytosol] + D-Galactose [cytosol] + H+ [cytosol] + Phosphate [cytosol] | several | 3.6.3.17 | k141_797_3 | -
D-galactose transport in via proton symport (periplasm) | D-Galactose [periplasm] + H+ [periplasm] -> D-Galactose [cytosol] + H+ [cytosol] | several | - | k141_844_3 | -
D-gluconate transport via proton symport, reversible (periplasm) | D-Gluconate [periplasm] + H+ [periplasm] -> D-Gluconate [cytosol] + H+ [cytosol] | several | - | k141_2178_7 | -
D-glucuronate transport via proton symport, reversible (periplasm) | D-Glucuronate [periplasm] + H+ [periplasm] -> D-Glucuronate [cytosol] + H+ [cytosol] | several | - | k141_2848_2 or (k141_1580_1 and k141_1580_3) | -
D-glucose transport via ABC system (periplasm) | ATP [cytosol] + D-Glucose [periplasm] + H2O [cytosol] -> ADP [cytosol] + D-Glucose [cytosol] + H+ [cytosol] + Phosphate [cytosol] | several | 3.6.3.17 | k141_797_3 | -
D-glucose transport via PEP:Pyr PTS (periplasm) | D-Glucose [periplasm] + Phosphoenolpyruvate [cytosol] -> D-Glucose 6-phosphate [cytosol] + Pyruvate [cytosol] | several | - | k141_2976_1 | -
D-glucose transport in via proton symport (periplasm) | D-Glucose [periplasm] + H+ [periplasm] -> D-Glucose [cytosol] + H+ [cytosol] | several | - | k141_1653_24 or k141_844_3 | -
L-glutamine transport via ABC system (periplasm) | ATP [cytosol] + L-Glutamine [periplasm] + H2O [cytosol] -> ADP [cytosol] + L-Glutamine [cytosol] + H+ [cytosol] + Phosphate [cytosol] | several | 3.6.3.21 | k141_52_40 or k141_797_8 | -
4-aminobutyrate/glutamate antiport (periplasm) | 4-Aminobutanoate [cytosol] + L-Glutamate [periplasm] <-> 4-Aminobutanoate [periplasm] + L-Glutamate [cytosol] | several | - | k141_40_21 | -
L-glutamate transport via ABC system (periplasm) | ATP [cytosol] + L-Glutamate [periplasm] + H2O [cytosol] -> ADP [cytosol] + L-Glutamate [cytosol] + H+ [cytosol] + Phosphate [cytosol] | several | 3.6.3.21 | k141_1613_2 or k141_1812_25 or k141_2363_12 or k141_2396_4 or k141_2403_2 or k141_52_40 | -
L-glutamate transport via proton symport, reversible (periplasm) | L-Glutamate [periplasm] + H+ [periplasm] -> L-Glutamate [cytosol] + H+ [cytosol] | several | - | k141_1580_1 | -
Na+/glutamate symport (periplasm) | L-Glutamate [periplasm] + Sodium [periplasm] -> L-Glutamate [cytosol] + Sodium [cytosol] | several | - | k141_1580_1 | -
Glyceraldehyde facilitated diffusion (periplasm) | D-Glyceraldehyde [periplasm] <-> D-Glyceraldehyde [cytosol] | several | - | k141_169_29 | -
Glycerol transport via channel (periplasm) | Glycerol [cytosol] <-> Glycerol [periplasm] | several | - | k141_169_29 (can also be spontaneous) | -
Glutathione export via ABC system (cytoplasm to periplasm) | ATP [cytosol] + Reduced glutathione [cytosol] + H2O [cytosol] -> ADP [cytosol] + Reduced glutathione [periplasm] + H+ [cytosol] + Phosphate [cytosol] | several | - | k141_1834_3 or k141_2286_3 or k141_711_10 | -
Guanine transport in via proton symport (periplasm) | Guanine [periplasm] + H+ [periplasm] -> Guanine [cytosol] + H+ [cytosol] | several | - | k141_1730_2 or k141_712_1 | -
Guanine transport via diffusion (periplasm) | Guanine [periplasm] <-> Guanine [cytosol] | several | - | k141_1730_2 | -
H2O transport via diffusion (periplasm) | H2O [periplasm] <-> H2O [cytosol] | several | - | none (spontaneous) | -
Hydrogen transport diffusion (periplasm) | Hydrogen [periplasm] <-> Hydrogen [cytosol] | several | - | (k141_1071_12 and k141_942_12 and k141_942_14) (can also be spontaneous) | -
Mercury  Hg2  transport via diffusion  periplasm to cytoplasm | Mercury charged 2 [periplasm] -> Mercury charged 2 [cytosol] | several | - | - | -
L-histidine transport via ABC system (periplasm) | ATP [cytosol] + H2O [cytosol] + L-Histidine [periplasm] -> ADP [cytosol] + H+ [cytosol] + L-Histidine [cytosol] + Phosphate [cytosol] | several | 3.6.3.21 | k141_1003_57 or k141_2589_6 or k141_52_40 | -
H+/K+ gastric/non-gastric P-ATPase and ABC ATPase (periplasm) | ATP [cytosol] + H2O [cytosol] + Potassium [periplasm] -> ADP [cytosol] + H+ [periplasm] + Potassium [cytosol] + Phosphate [cytosol] | several | 3.6.3.10, 3.6.3.12 | k141_404_7 and k141_413_1 and k141_479_1 | -
Hypoxanthine transport in via proton symport (periplasm) | H+ [periplasm] + Hypoxanthine [periplasm] -> H+ [cytosol] + Hypoxanthine [cytosol] | several | - | k141_712_1 | -
Hypoxanthine transport (periplasm) | Hypoxanthine [periplasm] <-> Hypoxanthine [cytosol] | several | - | - | -
L-idonate transport via proton symport, reversible (periplasm) | H+ [periplasm] + L-Idonate [periplasm] -> H+ [cytosol] + L-Idonate [cytosol] | several | 3.6.3 | k141_2178_7 | -
L-isoleucine transport via ABC system (periplasm) | ATP [cytosol] + H2O [cytosol] + L-Isoleucine [periplasm] -> ADP [cytosol] + H+ [cytosol] + L-Isoleucine [cytosol] + Phosphate [cytosol] | several | - | k141_1003_57 or k141_1166_12 or k141_52_40 or (k141_1003_57 and k141_1131_6) or (k141_1131_6 and k141_2178_3) or (k141_1131_6 and k141_2515_2) | -
Indole transport via proton symport, irreversible (periplasm) | H+ [periplasm] + Indole [periplasm] -> H+ [cytosol] + Indole [cytosol] | several | - | k141_3133_2 or (k141_1264_30 and k141_3133_2) or (k141_3133_2 and k141_411_33) | -
Na+/myo-inositol symporter (periplasm) | Myo-Inositol [periplasm] + Sodium [periplasm] -> Myo-Inositol [cytosol] + Sodium [cytosol] | several | - | k141_1984_5 | -
L-alanyl-L-glutamate transport in via proton symport (periplasm) | L-alanine-L-glutamate [periplasm] + H+ [periplasm] -> L-alanine-L-glutamate [cytosol] + H+ [cytosol] | several | - | - | -
L-leucine transport via ABC system (periplasm) | ATP [cytosol] + H2O [cytosol] + L-Leucine [periplasm] -> ADP [cytosol] + H+ [cytosol] + L-Leucine [cytosol] + Phosphate [cytosol] | several | - | k141_1003_57 or k141_1166_12 or k141_52_40 or (k141_1003_57 and k141_1131_6) or (k141_1131_6 and k141_2178_3) or (k141_1131_6 and k141_2515_2) | -
L-Lyxose transport via proton symport (periplasm) | H+ [periplasm] + L-Lyxose [periplasm] -> H+ [cytosol] + L-Lyxose [cytosol] | several | - | k141_3209_2 | -
Maltohexaose transport via ABC system (periplasm) | ATP [cytosol] + H2O [cytosol] + Maltohexaose [periplasm] -> ADP [cytosol] + H+ [cytosol] + Maltohexaose [cytosol] + Phosphate [cytosol] | several | - | - | -
Maltose transport via PEP:Pyr PTS (periplasm) | Maltose [periplasm] + Phosphoenolpyruvate [cytosol] -> Maltose 6'-phosphate [cytosol] + Pyruvate [cytosol] | several | - | k141_2976_1 | -
Malate transport via proton symport (3 H) (periplasm) | 3 H+ [periplasm] + L-Malate [periplasm] -> 3 H+ [cytosol] + L-Malate [cytosol] | several | - | k141_268_10 | -